AGORA2 Streptococcus agalactiae GB00954: Fatty acid synthesis
Organism: Streptococcus agalactiae GB00954
120 reactions and 9 genes.

1. 10-methyl-undecanoyl-ACPmalonyl-[acyl-carrier-protein] C-acyltransferase (decarboxylating) (3OAS10M11), EC 2.3.1.41
   10-methyl-undecanoyl-ACP + proton + Malonyl-[acyl-carrier protein] → 12-methyl-3-oxo-tridecanoyl-ACP + acyl carrier protein + Carbon dioxide  (cytosol)
   Genes: (SAG0368_RS0110290 or SAG0368_RS0102755) and SAG0368_RS0110315

2. 12-methyl-3-oxo-tridecanoyl-ACPNADP+ oxidoreductase (3OAR12M13), EC 1.1.1.100
   12-methyl-3-oxo-tridecanoyl-ACP + proton + Nicotinamide adenine dinucleotide phosphate - reduced ⇌ 12-methyl-3-hydroxy-tridecanoyl-ACP + Nicotinamide adenine dinucleotide phosphate  (cytosol)
   Genes: SAG0368_RS0110295 or SAG0368_RS0102790

3. 12-methyl-tridecanoyl-ACPmalonyl-[acyl-carrier-protein] C-acyltransferase (decarboxylating) (3OAS12M13), EC 2.3.1.41
   12-methyl-tridecanoyl-ACP + proton + Malonyl-[acyl-carrier protein] → 14-methyl-3-oxo-pentadecanoyl-ACP + acyl carrier protein + Carbon dioxide  (cytosol)
   Genes: (SAG0368_RS0102755 or SAG0368_RS0110290) and SAG0368_RS0110315

4. 14-methyl-3-oxo-pentadecanoyl-ACPNADP+ oxidoreductase (3OAR14M15), EC 1.1.1.100
   14-methyl-3-oxo-pentadecanoyl-ACP + proton + Nicotinamide adenine dinucleotide phosphate - reduced ⇌ 14-methyl-3-hydroxy-pentadecanoyl-ACP + Nicotinamide adenine dinucleotide phosphate  (cytosol)
   Genes: SAG0368_RS0102790 or SAG0368_RS0110295

5. 2-methylpropionyl-ACPmalonyl-[acyl-carrier-protein] C-acyltransferase (decarboxylating) (3OAS2M3), EC 2.3.1.41
   2-methylpropionyl-ACP,isobutyryl-ACP + proton + Malonyl-[acyl-carrier protein] → 4-methyl-3-oxo-pentanoyl-ACP + acyl carrier protein + Carbon dioxide  (cytosol)
   Genes: (SAG0368_RS0110290 or SAG0368_RS0102755) and SAG0368_RS0110315

6. 4-methyl-3-oxo-pentanoyl-ACPNADP+ oxidoreductase (3OAR4M5), EC 1.1.1.100
   4-methyl-3-oxo-pentanoyl-ACP + proton + Nicotinamide adenine dinucleotide phosphate - reduced ⇌ 4-methyl-3-hydroxy-pentanoyl-ACP + Nicotinamide adenine dinucleotide phosphate  (cytosol)
   Genes: SAG0368_RS0110295 or SAG0368_RS0102790

7. 3-methylbutanoyl-ACPmalonyl-[acyl-carrier-protein] C-acyltransferase (decarboxylating) (3OAS3M4), EC 2.3.1.41
   3-methylbutanoyl-ACP,isovaleryl-ACP + proton + Malonyl-[acyl-carrier protein] → 5-methyl-3-oxo-hexanoyl-ACP + acyl carrier protein + Carbon dioxide  (cytosol)
   Genes: SAG0368_RS0110315 and (SAG0368_RS0102755 or SAG0368_RS0110290)

8. 5-methyl-3-oxo-hexanoyl-ACPNADP+ oxidoreductase (3OAR5M6), EC 1.1.1.100
   5-methyl-3-oxo-hexanoyl-ACP + proton + Nicotinamide adenine dinucleotide phosphate - reduced ⇌ 5-methyl-3-hydroxy-hexanoyl-ACP + Nicotinamide adenine dinucleotide phosphate  (cytosol)
   Genes: SAG0368_RS0102790 or SAG0368_RS0110295

9. 5-methyl-3-hydroxy-hexanoyl-ACP hydro-lyase (3HAD5M6), EC 4.2.1.59
   5-methyl-3-hydroxy-hexanoyl-ACP → 5-methyl-trans-hex-2-enoyl-ACP + Water  (cytosol)

10. 5mthex2eACP[c][e]:nad[c]P+ oxidoreductase (A-specific) (EAR5M6), EC 1.3.1.10
   5-methyl-trans-hex-2-enoyl-ACP + proton + Nicotinamide adenine dinucleotide phosphate - reduced → 5-methyl-hexanoyl-ACP + Nicotinamide adenine dinucleotide phosphate  (cytosol)

11. 5-methyl-hexanoyl-ACPmalonyl-[acyl-carrier-protein] C-acyltransferase (decarboxylating) (3OAS5M6), EC 2.3.1.41
   5-methyl-hexanoyl-ACP + proton + Malonyl-[acyl-carrier protein] → 7-methyl-3-oxo-octanoyl-ACP + acyl carrier protein + Carbon dioxide  (cytosol)
   Genes: SAG0368_RS0110315 and (SAG0368_RS0110290 or SAG0368_RS0102755)

12. 7-methyl-3-oxo-octanoyl-ACPNADP+ oxidoreductase (3OAR7M8), EC 1.1.1.100
   7-methyl-3-oxo-octanoyl-ACP + proton + Nicotinamide adenine dinucleotide phosphate - reduced ⇌ 7-methyl-3-hydroxy-octanoyl-ACP + Nicotinamide adenine dinucleotide phosphate  (cytosol)
   Genes: SAG0368_RS0110295 or SAG0368_RS0102790

13. 7-methyl-3-hydroxy-octanoyl-ACP hydro-lyase (3HAD7M8), EC 4.2.1.59
   7-methyl-3-hydroxy-octanoyl-ACP → 7-methyl-trans-oct-2-enoyl-ACP + Water  (cytosol)

14. 7mtoct2eACP[c][e]:nad[c]P+ oxidoreductase (A-specific) (EAR7M8), EC 1.3.1.10
   7-methyl-trans-oct-2-enoyl-ACP + proton + Nicotinamide adenine dinucleotide phosphate - reduced → 7-methyl-octanoyl-ACP + Nicotinamide adenine dinucleotide phosphate  (cytosol)

15. 7-methyl-octanoyl-ACPmalonyl-[acyl-carrier-protein] C-acyltransferase (decarboxylating) (3OAS7M8), EC 2.3.1.41
   7-methyl-octanoyl-ACP + proton + Malonyl-[acyl-carrier protein] → 9-methyl-3-oxo-decanoyl-ACP + acyl carrier protein + Carbon dioxide  (cytosol)
   Genes: SAG0368_RS0110315 and (SAG0368_RS0102755 or SAG0368_RS0110290)

16. 9-methyl-3-oxo-decanoyl-ACPNADP+ oxidoreductase (3OAR9M10), EC 1.1.1.100
   9-methyl-3-oxo-decanoyl-ACP + proton + Nicotinamide adenine dinucleotide phosphate - reduced ⇌ 9-methyl-3-hydroxy-decanoyl-ACP + Nicotinamide adenine dinucleotide phosphate  (cytosol)
   Genes: SAG0368_RS0110295 or SAG0368_RS0102790

17. 9-methyl-3-hydroxy-decanoyl-ACP hydro-lyase (3HAD9M10), EC 4.2.1.59
   9-methyl-3-hydroxy-decanoyl-ACP → 9-methyl-trans-dec-2-enoyl-ACP + Water  (cytosol)

18. 9-methyl-trans-dec-2-enoyl-ACPNAD+ oxidoreductase (A-specific) (EAR9M10x), EC 1.3.1.9
   9-methyl-trans-dec-2-enoyl-ACP + proton + Nicotinamide adenine dinucleotide - reduced → 9-methyl-decanoyl-ACP + Nicotinamide adenine dinucleotide  (cytosol)

19. 9-methyl-decanoyl-ACPmalonyl-[acyl-carrier-protein] C-acyltransferase (decarboxylating) (3OAS9M10), EC 2.3.1.41
   9-methyl-decanoyl-ACP + proton + Malonyl-[acyl-carrier protein] → 11-methyl-3-oxo-dodecanoyl-ACP + acyl carrier protein + Carbon dioxide  (cytosol)
   Genes: SAG0368_RS0110315 and (SAG0368_RS0110290 or SAG0368_RS0102755)

20. 11-methyl-3-oxo-dodecanoyl-ACPNADP+ oxidoreductase (3OAR11M12), EC 1.1.1.100
   11-methyl-3-oxo-dodecanoyl-ACP + proton + Nicotinamide adenine dinucleotide phosphate - reduced ⇌ 11-methyl-3-hydroxy-dodecanoyl-ACP + Nicotinamide adenine dinucleotide phosphate  (cytosol)
   Genes: SAG0368_RS0110295 or SAG0368_RS0102790

21. 11-methyl-3-hydroxy-dodecanoyl-ACP hydro-lyase (3HAD11M12), EC 4.2.1.59
   11-methyl-3-hydroxy-dodecanoyl-ACP → 11-methyl-trans-dodec-2-enoyl-ACP + Water  (cytosol)

22. 11-methyl-trans-dodec-2-enoyl-ACPNAD+ oxidoreductase (A-specific) (EAR11M12x), EC 1.3.1.9
   11-methyl-trans-dodec-2-enoyl-ACP + proton + Nicotinamide adenine dinucleotide - reduced → 11-methyl-dodecanoyl-ACP + Nicotinamide adenine dinucleotide  (cytosol)

23. 11-methyl-dodecanoyl-ACPmalonyl-[acyl-carrier-protein] C-acyltransferase (decarboxylating) (3OAS11M12), EC 2.3.1.41
   11-methyl-dodecanoyl-ACP + proton + Malonyl-[acyl-carrier protein] → 13-methyl-3-oxo-tetra-decanoyl-ACP + acyl carrier protein + Carbon dioxide  (cytosol)
   Genes: SAG0368_RS0110315 and (SAG0368_RS0110290 or SAG0368_RS0102755)

24. 13-methyl-3-oxo-tetra-decanoyl-ACPNADP+ oxidoreductase (3OAR13M14), EC 1.1.1.100
   13-methyl-3-oxo-tetra-decanoyl-ACP + proton + Nicotinamide adenine dinucleotide phosphate - reduced ⇌ 13-methyl-3-hydroxy-tetra-decanoyl-ACP + Nicotinamide adenine dinucleotide phosphate  (cytosol)
   Genes: SAG0368_RS0110295 or SAG0368_RS0102790

25. 13-methyl-3-hydroxy-tetra-decanoyl-ACP hydro-lyase (3HAD13M14), EC 4.2.1.59
   13-methyl-3-hydroxy-tetra-decanoyl-ACP → 13-methyl-trans-tetra-dec-2-enoyl-ACP + Water  (cytosol)

26. 13-methyl-trans-tetra-dec-2-enoyl-ACPNAD+ oxidoreductase (A-specific) (EAR13M14x), EC 1.3.1.9
   13-methyl-trans-tetra-dec-2-enoyl-ACP + proton + Nicotinamide adenine dinucleotide - reduced → 13-methyl-tetra-decanoyl-ACP + Nicotinamide adenine dinucleotide  (cytosol)

27. 13-methyl-tetra-decanoyl-ACPmalonyl-[acyl-carrier-protein] C-acyltransferase (decarboxylating) (3OAS13M14), EC 2.3.1.41
   13-methyl-tetra-decanoyl-ACP + proton + Malonyl-[acyl-carrier protein] → 15-methyl-3-oxo-hexa-decanoyl-ACP + acyl carrier protein + Carbon dioxide  (cytosol)
   Genes: (SAG0368_RS0110290 or SAG0368_RS0102755) and SAG0368_RS0110315

28. 15-methyl-3-oxo-hexa-decanoyl-ACPNADP+ oxidoreductase (3OAR15M16), EC 1.1.1.100
   15-methyl-3-oxo-hexa-decanoyl-ACP + proton + Nicotinamide adenine dinucleotide phosphate - reduced ⇌ 15-methyl-3-hydroxy-hexa-decanoyl-ACP + Nicotinamide adenine dinucleotide phosphate  (cytosol)
   Genes: SAG0368_RS0110295 or SAG0368_RS0102790

29. 15-methyl-3-hydroxy-hexa-decanoyl-ACP hydro-lyase (3HAD15M16), EC 4.2.1.59
   15-methyl-3-hydroxy-hexa-decanoyl-ACP → 15-methyl-trans-hexa-dec-2-enoyl-ACP + Water  (cytosol)

30. 15mtpalm2eACP[c][e]:nad[c]P+ oxidoreductase (A-specific) (EAR15M16), EC 1.3.1.10
   15-methyl-trans-hexa-dec-2-enoyl-ACP + proton + Nicotinamide adenine dinucleotide phosphate - reduced → 15-methyl-hexa-decanoyl-ACP + Nicotinamide adenine dinucleotide phosphate  (cytosol)

31. 4-methyl-3-oxo-hexanoyl-ACPmalonyl-[acyl-carrier-protein] C-acyltransferase (decarboxylating) (3OAS4M3O6), EC 2.3.1.41
   2-methylbutanoyl-ACP,2-methylbutyryl-ACP + proton + Malonyl-[acyl-carrier protein] → 4-methyl-3-oxo-hexanoyl-ACP + acyl carrier protein + Carbon dioxide  (cytosol)
   Genes: SAG0368_RS0110315 and (SAG0368_RS0110290 or SAG0368_RS0102755)

32. 4-methyl-3-oxo-hexanoyl-ACPNADP+ oxidoreductase (3OAR4M6), EC 1.1.1.100
   4-methyl-3-oxo-hexanoyl-ACP + proton + Nicotinamide adenine dinucleotide phosphate - reduced ⇌ 4-methyl-3-hydroxy-hexanoyl-ACP + Nicotinamide adenine dinucleotide phosphate  (cytosol)
   Genes: SAG0368_RS0110295 or SAG0368_RS0102790

33. 4-methyl-3-hydroxy-hexanoyl-ACP hydro-lyase (3HAD4M6), EC 4.2.1.59
   4-methyl-3-hydroxy-hexanoyl-ACP → 4-methyl-trans-hex-2-enoyl-ACP + Water  (cytosol)

34. 4mthex2eACP[c][e]:nad[c]P+ oxidoreductase (A-specific) (EAR4M6), EC 1.3.1.10
   4-methyl-trans-hex-2-enoyl-ACP + proton + Nicotinamide adenine dinucleotide phosphate - reduced → 4-methyl-hexanoyl-ACP + Nicotinamide adenine dinucleotide phosphate  (cytosol)

35. 4-methyl-hexanoyl-ACPmalonyl-[acyl-carrier-protein] C-acyltransferase (decarboxylating) (3OAS4M6), EC 2.3.1.41
   4-methyl-hexanoyl-ACP + proton + Malonyl-[acyl-carrier protein] → 6-methyl-3-oxo-octanoyl-ACP + acyl carrier protein + Carbon dioxide  (cytosol)
   Genes: (SAG0368_RS0110290 or SAG0368_RS0102755) and SAG0368_RS0110315

36. 6-methyl-3-oxo-octanoyl-ACPNADP+ oxidoreductase (3OAR6M8), EC 1.1.1.100
   6-methyl-3-oxo-octanoyl-ACP + proton + Nicotinamide adenine dinucleotide phosphate - reduced ⇌ 6-methyl-3-hydroxy-octanoyl-ACP + Nicotinamide adenine dinucleotide phosphate  (cytosol)
   Genes: SAG0368_RS0110295 or SAG0368_RS0102790

37. 6-methyl-3-hydroxy-octanoyl-ACP hydro-lyase (3HAD6M8), EC 4.2.1.59
   6-methyl-3-hydroxy-octanoyl-ACP → 6-methyl-trans-oct-2-enoyl-ACP + Water  (cytosol)

38. 6-methyl-trans-oct-2-enoyl-ACPNAD+ oxidoreductase (A-specific) (EAR6M8x), EC 1.3.1.9
   6-methyl-trans-oct-2-enoyl-ACP + proton + Nicotinamide adenine dinucleotide - reduced → 6-methyl-octanoyl-ACP + Nicotinamide adenine dinucleotide  (cytosol)

39. 6-methyl-octanoyl-ACPmalonyl-[acyl-carrier-protein] C-acyltransferase (decarboxylating) (3OAS6M8), EC 2.3.1.41
   6-methyl-octanoyl-ACP + proton + Malonyl-[acyl-carrier protein] → 8-methyl-3-oxo-decanoyl-ACP + acyl carrier protein + Carbon dioxide  (cytosol)
   Genes: SAG0368_RS0110315 and (SAG0368_RS0110290 or SAG0368_RS0102755)

40. 8-methyl-3-oxo-decanoyl-ACPNADP+ oxidoreductase (3OAR8M10), EC 1.1.1.100
   8-methyl-3-oxo-decanoyl-ACP + proton + Nicotinamide adenine dinucleotide phosphate - reduced ⇌ 8-methyl-3-hydroxy-decanoyl-ACP + Nicotinamide adenine dinucleotide phosphate  (cytosol)
   Genes: SAG0368_RS0110295 or SAG0368_RS0102790

41. 8-methyl-3-hydroxy-decanoyl-ACP hydro-lyase (3HAD8M10), EC 4.2.1.59
   8-methyl-3-hydroxy-decanoyl-ACP → 8-methyl-trans-dec-2-enoyl-ACP + Water  (cytosol)

42. 8-methyl-trans-dec-2-enoyl-ACPNAD+ oxidoreductase (A-specific) (EAR8M10x), EC 1.3.1.9
   8-methyl-trans-dec-2-enoyl-ACP + proton + Nicotinamide adenine dinucleotide - reduced → 8-methyl-decanoyl-ACP + Nicotinamide adenine dinucleotide  (cytosol)

43. 8-methyl-decanoyl-ACPmalonyl-[acyl-carrier-protein] C-acyltransferase (decarboxylating) (3OAS8M10), EC 2.3.1.41
   8-methyl-decanoyl-ACP + proton + Malonyl-[acyl-carrier protein] → 10-methyl-3-oxo-dodecanoyl-ACP + acyl carrier protein + Carbon dioxide  (cytosol)
   Genes: (SAG0368_RS0110290 or SAG0368_RS0102755) and SAG0368_RS0110315

44. 10-methyl-3-oxo-dodecanoyl-ACPNADP+ oxidoreductase (3OAR10M12), EC 1.1.1.100
   10-methyl-3-oxo-dodecanoyl-ACP + proton + Nicotinamide adenine dinucleotide phosphate - reduced ⇌ 10-methyl-3-hydroxy-dodecanoyl-ACP + Nicotinamide adenine dinucleotide phosphate  (cytosol)
   Genes: SAG0368_RS0110295 or SAG0368_RS0102790

45. 10-methyl-3-hydroxy-dodecanoyl-ACP hydro-lyase (3HAD10M12), EC 4.2.1.59
   10-methyl-3-hydroxy-dodecanoyl-ACP → 10-methyl-trans-dodec-2-enoyl-ACP + Water  (cytosol)

46. 10mtddec2eACP[c][e]:nad[c]P+ oxidoreductase (A-specific) (EAR10M12), EC 1.3.1.10
   10-methyl-trans-dodec-2-enoyl-ACP + proton + Nicotinamide adenine dinucleotide phosphate - reduced → 10-methyl-dodecanoyl-ACP + Nicotinamide adenine dinucleotide phosphate  (cytosol)

47. 10-methyl-dodecanoyl-ACPmalonyl-[acyl-carrier-protein] C-acyltransferase (decarboxylating) (3OAS10M12), EC 2.3.1.41
   10-methyl-dodecanoyl-ACP + proton + Malonyl-[acyl-carrier protein] → 12-methyl-3-oxo-tetra-decanoyl-ACP + acyl carrier protein + Carbon dioxide  (cytosol)
   Genes: SAG0368_RS0110315 and (SAG0368_RS0110290 or SAG0368_RS0102755)

48. 12-methyl-3-oxo-tetra-decanoyl-ACPNADP+ oxidoreductase (3OAR12M14), EC 1.1.1.100
   12-methyl-3-oxo-tetra-decanoyl-ACP + proton + Nicotinamide adenine dinucleotide phosphate - reduced ⇌ 12-methyl-3-hydroxy-tetra-decanoyl-ACP + Nicotinamide adenine dinucleotide phosphate  (cytosol)
   Genes: SAG0368_RS0102790 or SAG0368_RS0110295

49. 12-methyl-3-hydroxy-tetra-decanoyl-ACP hydro-lyase (3HAD12M14), EC 4.2.1.59
   12-methyl-3-hydroxy-tetra-decanoyl-ACP → 12-methyl-trans-tetra-dec-2-enoyl-ACP + Water  (cytosol)

50. 12-methyl-trans-tetra-dec-2-enoyl-ACPNAD+ oxidoreductase (A-specific) (EAR12M14x), EC 1.3.1.9
   12-methyl-trans-tetra-dec-2-enoyl-ACP + proton + Nicotinamide adenine dinucleotide - reduced → 12-methyl-tetra-decanoyl-ACP + Nicotinamide adenine dinucleotide  (cytosol)

51. 12-methyl-tetra-decanoyl-ACPmalonyl-[acyl-carrier-protein] C-acyltransferase (decarboxylating) (3OAS12M14), EC 2.3.1.41
   12-methyl-tetra-decanoyl-ACP + proton + Malonyl-[acyl-carrier protein] → 14-methyl-3-oxo-hexa-decanoyl-ACP + acyl carrier protein + Carbon dioxide  (cytosol)
   Genes: SAG0368_RS0110315 and (SAG0368_RS0110290 or SAG0368_RS0102755)

52. 14-methyl-3-oxo-hexa-decanoyl-ACPNADP+ oxidoreductase (3OAR14M16), EC 1.1.1.100
   14-methyl-3-oxo-hexa-decanoyl-ACP + proton + Nicotinamide adenine dinucleotide phosphate - reduced ⇌ 14-methyl-3-hydroxy-hexa-decanoyl-ACP + Nicotinamide adenine dinucleotide phosphate  (cytosol)
   Genes: SAG0368_RS0110295 or SAG0368_RS0102790

53. 14-methyl-3-hydroxy-hexa-decanoyl-ACP hydro-lyase (3HAD14M16), EC 4.2.1.59
   14-methyl-3-hydroxy-hexa-decanoyl-ACP → 14-methyl-trans-hexa-dec-2-enoyl-ACP + Water  (cytosol)

54. 14mtpalm2eACP[c][e]:nad[c]P+ oxidoreductase (A-specific) (EAR14M16), EC 1.3.1.10
   14-methyl-trans-hexa-dec-2-enoyl-ACP + proton + Nicotinamide adenine dinucleotide phosphate - reduced → 14-methyl-hexa-decanoyl-ACP + Nicotinamide adenine dinucleotide phosphate  (cytosol)

55. 4-methyl-pentanoyl-ACPmalonyl-[acyl-carrier-protein] C-acyltransferase (decarboxylating) (3OAS4M5), EC 2.3.1.41
   4-methyl-pentanoyl-ACP + proton + Malonyl-[acyl-carrier protein] → 6-methyl-3-oxo-heptanoyl-ACP + acyl carrier protein + Carbon dioxide  (cytosol)
   Genes: SAG0368_RS0110315 and (SAG0368_RS0110290 or SAG0368_RS0102755)

56. 6-methyl-3-oxo-heptanoyl-ACPNADP+ oxidoreductase (3OAR6M7), EC 1.1.1.100
   6-methyl-3-oxo-heptanoyl-ACP + proton + Nicotinamide adenine dinucleotide phosphate - reduced ⇌ 6-methyl-3-hydroxy-heptanoyl-ACP + Nicotinamide adenine dinucleotide phosphate  (cytosol)
   Genes: SAG0368_RS0110295 or SAG0368_RS0102790

57. 6-methyl-heptanoyl-ACPmalonyl-[acyl-carrier-protein] C-acyltransferase (decarboxylating) (3OAS6M7), EC 2.3.1.41
   6-methyl-heptanoyl-ACP + proton + Malonyl-[acyl-carrier protein] → 8-methyl-3-oxo-nonanoyl-ACP + acyl carrier protein + Carbon dioxide  (cytosol)
   Genes: SAG0368_RS0110315 and (SAG0368_RS0110290 or SAG0368_RS0102755)

58. 8-methyl-3-oxo-nonanoyl-ACPNADP+ oxidoreductase (3OAR8M9), EC 1.1.1.100
   8-methyl-3-oxo-nonanoyl-ACP + proton + Nicotinamide adenine dinucleotide phosphate - reduced ⇌ 8-methyl-3-hydroxy-nonanoyl-ACP + Nicotinamide adenine dinucleotide phosphate  (cytosol)
   Genes: SAG0368_RS0102790 or SAG0368_RS0110295

59. 8-methyl-nonanoyl-ACPmalonyl-[acyl-carrier-protein] C-acyltransferase (decarboxylating) (3OAS8M9), EC 2.3.1.41
   8-methyl-nonanoyl-ACP + proton + Malonyl-[acyl-carrier protein] → 10-methyl-3-oxo-undecanoyl-ACP + acyl carrier protein + Carbon dioxide  (cytosol)
   Genes: SAG0368_RS0110315 and (SAG0368_RS0102755 or SAG0368_RS0110290)

60. 10-methyl-3-oxo-undecanoyl-ACPNADP+ oxidoreductase (3OAR10M11), EC 1.1.1.100
   10-methyl-3-oxo-undecanoyl-ACP + proton + Nicotinamide adenine dinucleotide phosphate - reduced ⇌ 10-methyl-3-hydroxy-undecanoyl-ACP + Nicotinamide adenine dinucleotide phosphate  (cytosol)
   Genes: SAG0368_RS0102790 or SAG0368_RS0110295

61. 3-hydroxyacyl-CoA dehydratase (3-hydroxyisobutyryl-CoA) (ECOAH12), EC 4.2.1.17
   2-Methylprop-2-enoyl-CoA + Water → (S)-3-Hydroxyisobutyryl-CoA  (cytosol)
   Genes: WP_000667365.1

62. 2-Methylprop-2-enoyl-CoA (2-Methylbut-2-enoyl-CoA) (ECOAH9), EC 4.2.1.17
   2-methylcrotonoyl-CoA(4-) + Water ⇌ (2S,3S)-3-hydroxy-2-methylbutanoyl-CoA(4-)  (cytosol)
   Genes: WP_000667365.1

63. 3-hydroxyacyl-CoA dehydrogenase (2-Methylacetoacetyl-CoA) (HACD9), EC 1.1.1.35
   (2S,3S)-3-hydroxy-2-methylbutanoyl-CoA(4-) + Nicotinamide adenine dinucleotide ⇌ 2-methylacetoacetyl-CoA(4-) + proton + Nicotinamide adenine dinucleotide - reduced  (cytosol)
   Genes: (unknown gene and SAG0368_RS0108580) or SAG0368_RS0108580

64. Fatty-Acid- Coenzyme A Ligase (Tetradecanoate) (FACOAL140i), EC 6.2.1.3
   ATP + Coenzyme A + tetradecanoate (n-C14:0) → AMP + Diphosphate + Tetradecanoyl-CoA (n-C14:0CoA)  (cytosol)
   Genes: WP_000168118.1 or SAG0368_RS0105745

65. C160 Fatty Acid Activation (FACOAL160i), EC 6.2.1.3
   ATP + Coenzyme A + Hexadecanoate (n-C16:0) → AMP + Palmitoyl-CoA (n-C16:0CoA) + Diphosphate  (cytosol)
   Genes: WP_000168118.1 or SAG0368_RS0105745

66. Fatty-Acid- Coenzyme A Ligase (Hexadecenoate) (FACOAL161)
   ATP + Coenzyme A + Hexadecenoate (n-C16:1) ⇌ AMP + Hexadecenoyl-CoA (n-C16:1CoA) + Diphosphate  (cytosol)
   Genes: SAG0368_RS0105745 or WP_000168118.1

67. C180 Fatty Acid Activation (FACOAL180i), EC 6.2.1.3
   ATP + Coenzyme A + octadecanoate (n-C18:0) → AMP + Diphosphate + Stearoyl-CoA (n-C18:0CoA)  (cytosol)
   Genes: WP_000168118.1 or SAG0368_RS0105745

68. C181 Fatty Acid Activation (FACOAL181i), EC 6.2.1.3
   ATP + Coenzyme A + octadecenoate (n-C18:1) → AMP + Octadecenoyl-CoA (n-C18:1CoA) + Diphosphate  (cytosol)
   Genes: SAG0368_RS0105745 or WP_000168118.1

69. fatty-acid--CoA ligase (ANTEISO15) (FACOALAI15), EC 6.2.1.3
   ATP + Coenzyme A + Fatty acid (Anteiso-C15:0) ⇌ fa4coa,Anteiso-C15:0 CoA Anteisopentadecanoyl-CoA + AMP + Diphosphate  (cytosol)
   Genes: SAG0368_RS0105745 or WP_000168118.1

70. fatty-acid--CoA ligase (ANTEISO17) (FACOALAI17), EC 6.2.1.3
   ATP + Coenzyme A + Fatty acid (Anteiso-C17:0) ⇌ fa12coa,Anteiso-C17:0 CoA Anteisoheptadecanoyl-CoA + AMP + Diphosphate  (cytosol)
   Genes: SAG0368_RS0105745 or WP_000168118.1

71. fatty-acid--CoA ligase (ISO14) (FACOALI14), EC 6.2.1.3
   ATP + Coenzyme A + Fatty acid (Iso-C14:0) ⇌ AMP + fa1coa,Iso-C14:0 CoA Isotetradecanoyl-CoA + Diphosphate  (cytosol)
   Genes: WP_000168118.1 or SAG0368_RS0105745

72. fatty-acid--CoA ligase (ISO15) (FACOALI15), EC 6.2.1.3
   ATP + Coenzyme A + Fatty acid (Iso-C15:0) ⇌ AMP + fa3coa,Iso-C15:0 CoA Isopentadecanoyl-CoA + Diphosphate  (cytosol)
   Genes: SAG0368_RS0105745 or WP_000168118.1

73. fatty-acid--CoA ligase (ISO16) (FACOALI16), EC 6.2.1.3
   ATP + Coenzyme A + Fatty acid (iso-C16:0) ⇌ AMP + fa6coa,Iso-C16:0 CoA Isohexadecanoyl-CoA + Diphosphate  (cytosol)
   Genes: WP_000168118.1 or SAG0368_RS0105745

74. fatty-acid--CoA ligase (ISO17) (FACOALI17), EC 6.2.1.3
   ATP + Coenzyme A + Fatty acid (Iso-C17:0) ⇌ AMP + fa11coa, Iso-C17:0 CoA Isoheptadecanoyl-CoA + Diphosphate  (cytosol)
   Genes: WP_000168118.1 or SAG0368_RS0105745

75. 3-hydroxyacyl-CoA dehydrogenase (acetoacetyl-CoA) (HACD1), EC 1.1.1.35
   Acetoacetyl-CoA + proton + Nicotinamide adenine dinucleotide - reduced ⇌ (S)-3-hydroxybutanoyl-CoA(4-) + Nicotinamide adenine dinucleotide  (cytosol)
   Genes: (SAG0368_RS0108580 and unknown gene) or SAG0368_RS0108580

76. 3-hydroxyacyl-CoA dehydratase (3-hydroxybutanoyl-CoA) (ECOAH1), EC 4.2.1.17
   (S)-3-hydroxybutanoyl-CoA(4-) ⇌ crotonoyl-CoA(4-) + Water  (cytosol)
   Genes: WP_000667365.1

77. 3-hydroxyacyl-CoA dehydrogenase (3-oxohexanoyl-CoA) (HACD2), EC 1.1.1.35
   3-Oxohexanoyl-CoA + proton + Nicotinamide adenine dinucleotide - reduced ⇌ (S)-3-Hydroxyhexanoyl-CoA + Nicotinamide adenine dinucleotide  (cytosol)
   Genes: (SAG0368_RS0108580 and unknown gene) or SAG0368_RS0108580

78. 3-hydroxyacyl-CoA dehydrogenase (3-oxooctanoyl-CoA) (HACD3), EC 1.1.1.35
   3-Oxooctanoyl-CoA + proton + Nicotinamide adenine dinucleotide - reduced ⇌ (S)-3-Hydroxyoctanoyl-CoA + Nicotinamide adenine dinucleotide  (cytosol)
   Genes: (unknown gene and SAG0368_RS0108580) or SAG0368_RS0108580

79. 3-hydroxyacyl-CoA dehydratase (3-hydroxyoctanoyl-CoA) (ECOAH3), EC 4.2.1.17
   (S)-3-Hydroxyoctanoyl-CoA ⇌ Water + trans-Oct-2-enoyl-CoA  (cytosol)
   Genes: WP_000667365.1

80. 3-hydroxyacyl-CoA dehydrogenase (3-oxodecanoyl-CoA) (HACD4), EC 1.1.1.35
   3-Oxodecanoyl-CoA + proton + Nicotinamide adenine dinucleotide - reduced ⇌ (S)-3-Hydroxydecanoyl-CoA + Nicotinamide adenine dinucleotide  (cytosol)
   Genes: (unknown gene and SAG0368_RS0108580) or SAG0368_RS0108580

81. 3-hydroxyacyl-CoA dehydratase (3-hydroxydecanoyl-CoA) (ECOAH4), EC 4.2.1.17
   (S)-3-Hydroxydecanoyl-CoA ⇌ trans-Dec-2-enoyl-CoA + Water  (cytosol)
   Genes: WP_000667365.1

82. 3-hydroxyacyl-CoA dehydrogenase (3-oxododecanoyl-CoA) (HACD5), EC 1.1.1.35
   3-Oxododecanoyl-CoA + proton + Nicotinamide adenine dinucleotide - reduced ⇌ (S)-3-Hydroxydodecanoyl-CoA + Nicotinamide adenine dinucleotide  (cytosol)
   Genes: (unknown gene and SAG0368_RS0108580) or SAG0368_RS0108580

83. 3-hydroxyacyl-CoA dehydratase (3-hydroxydodecanoyl-CoA) (ECOAH5), EC 4.2.1.17
   (S)-3-Hydroxydodecanoyl-CoA ⇌ trans-Dodec-2-enoyl-CoA + Water  (cytosol)
   Genes: WP_000667365.1

84. 3-hydroxyacyl-CoA dehydrogenase (3-oxotetradecanoyl-CoA) (HACD6), EC 1.1.1.35
   3-Oxotetradecanoyl-CoA + proton + Nicotinamide adenine dinucleotide - reduced ⇌ (S)-3-Hydroxytetradecanoyl-CoA + Nicotinamide adenine dinucleotide  (cytosol)
   Genes: (unknown gene and SAG0368_RS0108580) or SAG0368_RS0108580

85. 3-hydroxyacyl-CoA dehydratase (3-hydroxytetradecanoyl-CoA) (ECOAH6), EC 4.2.1.17
   (S)-3-Hydroxytetradecanoyl-CoA ⇌ Water + trans-Tetradec-2-enoyl-CoA  (cytosol)
   Genes: WP_000667365.1

86. 3-hydroxyacyl-CoA dehydrogenase (3-oxohexadecanoyl-CoA) (HACD7), EC 1.1.1.35
   3-oxopalmitoyl-CoA(4-) + proton + Nicotinamide adenine dinucleotide - reduced ⇌ (S)-3-Hydroxyhexadecanoyl-CoA + Nicotinamide adenine dinucleotide  (cytosol)
   Genes: (SAG0368_RS0108580 and unknown gene) or SAG0368_RS0108580

87. 3-hydroxyacyl-CoA dehydratase (3-hydroxyhexadecanoyl-CoA) (ECOAH7), EC 4.2.1.17
   (S)-3-Hydroxyhexadecanoyl-CoA ⇌ Water + trans-Hexadec-2-enoyl-CoA  (cytosol)
   Genes: WP_000667365.1

88. 3-hydroxyadipyl-CoA dehydrogenase (NADH) (HADPCOADH3), EC 1.1.1.35
   (3S)-3-Hydroxyadipyl-CoA + Nicotinamide adenine dinucleotide → proton + Nicotinamide adenine dinucleotide - reduced + 3-Oxoadipyl-CoA  (cytosol)
   Genes: (unknown gene and SAG0368_RS0108580) or SAG0368_RS0108580

89. beta-ketoacyl-ACP synthase (KAS14), EC 2.3.1.41
   Acetyl-ACP + proton + Malonyl-[acyl-carrier protein] → acyl carrier protein + Acetoacetyl-ACP + Carbon dioxide  (cytosol)
   Genes: SAG0368_RS0110315 and (SAG0368_RS0110290 or SAG0368_RS0102755)

90. 3-oxoacyl-[acyl-carrier-protein] reductase (n-C4:0) (3OAR40), EC 1.1.1.100
   Acetoacetyl-ACP + proton + Nicotinamide adenine dinucleotide phosphate - reduced ⇌ (3R)-3-Hydroxyacyl-[acyl-carrier protein] + Nicotinamide adenine dinucleotide phosphate  (cytosol)
   Genes: SAG0368_RS0102790 or SAG0368_RS0110295

91. 3-hydroxyacyl-[acyl-carrier-protein] dehydratase (n-C4:0) (3HAD40), EC 4.2.1.59
   (3R)-3-Hydroxyacyl-[acyl-carrier protein] → But-2-enoyl-[acyl-carrier protein] + Water  (cytosol)

92. enoyl-[acyl-carrier-protein] reductase (NADH) (n-C4:0) (EAR40x), EC 1.3.1.9
   But-2-enoyl-[acyl-carrier protein] + proton + Nicotinamide adenine dinucleotide - reduced → Butyryl-ACP (n-C4:0ACP) + Nicotinamide adenine dinucleotide  (cytosol)

93. 3-oxoacyl-[acyl-carrier-protein] synthase (n-C6:0) (3OAS60), EC 2.3.1.41
   Butyryl-ACP (n-C4:0ACP) + proton + Malonyl-[acyl-carrier protein] → 3-Oxohexanoyl-[acyl-carrier protein] + acyl carrier protein + Carbon dioxide  (cytosol)
   Genes: SAG0368_RS0110315 and (SAG0368_RS0110290 or SAG0368_RS0102755)

94. 3-oxoacyl-[acyl-carrier-protein] reductase (n-C6:0) (3OAR60), EC 1.1.1.100
   3-Oxohexanoyl-[acyl-carrier protein] + proton + Nicotinamide adenine dinucleotide phosphate - reduced ⇌ (R)-3-Hydroxyhexanoyl-[acyl-carrier protein] + Nicotinamide adenine dinucleotide phosphate  (cytosol)
   Genes: SAG0368_RS0110295 or SAG0368_RS0102790

95. 3-hydroxyacyl-[acyl-carrier-protein] dehydratase (n-C6:0) (3HAD60), EC 4.2.1.59
   (R)-3-Hydroxyhexanoyl-[acyl-carrier protein] → Water + trans-Hex-2-enoyl-[acyl-carrier protein]  (cytosol)

96. enoyl-[acyl-carrier-protein] reductase (NADH) (n-C6:0) (EAR60x), EC 1.3.1.9
   proton + Nicotinamide adenine dinucleotide - reduced + trans-Hex-2-enoyl-[acyl-carrier protein] → Hexanoyl-ACP (n-C6:0ACP) + Nicotinamide adenine dinucleotide  (cytosol)

97. 3-oxoacyl-[acyl-carrier-protein] synthase (n-C8:0) (3OAS80), EC 2.3.1.41
   proton + Hexanoyl-ACP (n-C6:0ACP) + Malonyl-[acyl-carrier protein] → 3-Oxooctanoyl-[acyl-carrier protein] + acyl carrier protein + Carbon dioxide  (cytosol)
   Genes: SAG0368_RS0110315 and (SAG0368_RS0102755 or SAG0368_RS0110290)

98. 3-oxoacyl-[acyl-carrier-protein] reductase (n-C8:0) (3OAR80), EC 1.1.1.100
   3-Oxooctanoyl-[acyl-carrier protein] + proton + Nicotinamide adenine dinucleotide phosphate - reduced ⇌ (R)-3-Hydroxyoctanoyl-[acyl-carrier protein] + Nicotinamide adenine dinucleotide phosphate  (cytosol)
   Genes: SAG0368_RS0102790 or SAG0368_RS0110295

99. 3-hydroxyacyl-[acyl-carrier-protein] dehydratase (n-C8:0) (3HAD80), EC 4.2.1.59
   (R)-3-Hydroxyoctanoyl-[acyl-carrier protein] → Water + trans-Oct-2-enoyl-[acyl-carrier protein]  (cytosol)

100. enoyl-[acyl-carrier-protein] reductase (NADH) (n-C8:0) (EAR80x), EC 1.3.1.9
   proton + Nicotinamide adenine dinucleotide - reduced + trans-Oct-2-enoyl-[acyl-carrier protein] → Nicotinamide adenine dinucleotide + Octanoyl-ACP (n-C8:0ACP)  (cytosol)

101. 3-oxoacyl-[acyl-carrier-protein] synthase (n-C10:0) (3OAS100), EC 2.3.1.41
   proton + Malonyl-[acyl-carrier protein] + Octanoyl-ACP (n-C8:0ACP) → 3-Oxodecanoyl-[acyl-carrier protein] + acyl carrier protein + Carbon dioxide  (cytosol)
   Genes: SAG0368_RS0110315 and (SAG0368_RS0110290 or SAG0368_RS0102755)

102. 3-oxoacyl-[acyl-carrier-protein] reductase (n-C10:0) (3OAR100), EC 1.1.1.100
   3-Oxodecanoyl-[acyl-carrier protein] + proton + Nicotinamide adenine dinucleotide phosphate - reduced ⇌ (R)-3-Hydroxydecanoyl-[acyl-carrier protein] + Nicotinamide adenine dinucleotide phosphate  (cytosol)
   Genes: SAG0368_RS0102790 or SAG0368_RS0110295

103. 3-hydroxyacyl-[acyl-carrier-protein] dehydratase (n-C10:0) (3HAD100), EC 4.2.1.59
   (R)-3-Hydroxydecanoyl-[acyl-carrier protein] → Water + trans-Dec-2-enoyl-[acyl-carrier protein]  (cytosol)

104. enoyl-[acyl-carrier-protein] reductase (NADH) (n-C10:0) (EAR100x), EC 1.3.1.9
   proton + Nicotinamide adenine dinucleotide - reduced + trans-Dec-2-enoyl-[acyl-carrier protein] → Decanoyl-ACP (n-C10:0ACP) + Nicotinamide adenine dinucleotide  (cytosol)

105. 3-oxoacyl-[acyl-carrier-protein] synthase (n-C12:0) (3OAS120), EC 2.3.1.41
   Decanoyl-ACP (n-C10:0ACP) + proton + Malonyl-[acyl-carrier protein] → 3-Oxododecanoyl-[acyl-carrier protein] + acyl carrier protein + Carbon dioxide  (cytosol)
   Genes: (SAG0368_RS0110290 or SAG0368_RS0102755) and SAG0368_RS0110315

106. 3-oxoacyl-[acyl-carrier-protein] reductase (n-C12:0) (3OAR120), EC 1.1.1.100
   3-Oxododecanoyl-[acyl-carrier protein] + proton + Nicotinamide adenine dinucleotide phosphate - reduced ⇌ (R)-3-Hydroxydodecanoyl-[acyl-carrier protein] + Nicotinamide adenine dinucleotide phosphate  (cytosol)
   Genes: SAG0368_RS0102790 or SAG0368_RS0110295

107. 3-hydroxyacyl-[acyl-carrier-protein] dehydratase (n-C12:0) (3HAD120), EC 4.2.1.59
   (R)-3-Hydroxydodecanoyl-[acyl-carrier protein] → Water + trans-Dodec-2-enoyl-[acyl-carrier protein]  (cytosol)

108. enoyl-[acyl-carrier-protein] reductase (NADH) (n-C12:0) (EAR120x), EC 1.3.1.9
   proton + Nicotinamide adenine dinucleotide - reduced + trans-Dodec-2-enoyl-[acyl-carrier protein] → Dodecanoyl-ACP (n-C12:0ACP) + Nicotinamide adenine dinucleotide  (cytosol)

109. 3-oxoacyl-[acyl-carrier-protein] synthase (n-C14:0) (3OAS140), EC 2.3.1.41
   Dodecanoyl-ACP (n-C12:0ACP) + proton + Malonyl-[acyl-carrier protein] → 3-Oxotetradecanoyl-[acyl-carrier protein] + acyl carrier protein + Carbon dioxide  (cytosol)
   Genes: SAG0368_RS0110315 and (SAG0368_RS0102755 or SAG0368_RS0110290)

110. 3-oxoacyl-[acyl-carrier-protein] reductase (n-C14:0) (3OAR140), EC 1.1.1.100
   3-Oxotetradecanoyl-[acyl-carrier protein] + proton + Nicotinamide adenine dinucleotide phosphate - reduced ⇌ (R)-3-Hydroxytetradecanoyl-[acyl-carrier protein] + Nicotinamide adenine dinucleotide phosphate  (cytosol)
   Genes: SAG0368_RS0102790 or SAG0368_RS0110295

111. 3-hydroxyacyl-[acyl-carrier-protein] dehydratase (n-C14:0) (3HAD140), EC 4.2.1.59
   (R)-3-Hydroxytetradecanoyl-[acyl-carrier protein] → Water + trans-Tetradec-2-enoyl-[acyl-carrier protein]  (cytosol)

112. enoyl-[acyl-carrier-protein] reductase (NADH) (n-C14:0) (EAR140x), EC 1.3.1.9
   proton + Nicotinamide adenine dinucleotide - reduced + trans-Tetradec-2-enoyl-[acyl-carrier protein] → Myristoyl-ACP (n-C14:0ACP) + Nicotinamide adenine dinucleotide  (cytosol)

113. 3-oxoacyl-[acyl-carrier-protein] synthase (n-C16:0) (3OAS160), EC 2.3.1.41
   proton + Malonyl-[acyl-carrier protein] + Myristoyl-ACP (n-C14:0ACP) → 3-Oxohexadecanoyl-[acyl-carrier protein] + acyl carrier protein + Carbon dioxide  (cytosol)
   Genes: SAG0368_RS0110315 and (SAG0368_RS0102755 or SAG0368_RS0110290)

114. 3-oxoacyl-[acyl-carrier-protein] reductase (n-C16:0) (3OAR160), EC 1.1.1.100
   3-Oxohexadecanoyl-[acyl-carrier protein] + proton + Nicotinamide adenine dinucleotide phosphate - reduced ⇌ R-3-hydroxypalmitoyl-[acyl-carrier protein] + Nicotinamide adenine dinucleotide phosphate  (cytosol)
   Genes: SAG0368_RS0110295 or SAG0368_RS0102790

115. 3-hydroxyacyl-[acyl-carrier-protein] dehydratase (n-C16:0) (3HAD160), EC 4.2.1.59
   R-3-hydroxypalmitoyl-[acyl-carrier protein] → Water + trans-Hexadec-2-enoyl-[acyl-carrier protein]  (cytosol)

116. enoyl-[acyl-carrier-protein] reductase (NADH) (n-C16:0) (EAR160x), EC 1.3.1.9
   proton + Nicotinamide adenine dinucleotide - reduced + trans-Hexadec-2-enoyl-[acyl-carrier protein] → Nicotinamide adenine dinucleotide + Palmitoyl-ACP (n-C16:0ACP)  (cytosol)

117. 3-oxoacyl-[acyl-carrier-protein] synthase (n-C18:0) (3OAS180), EC 2.3.1.41
   proton + Malonyl-[acyl-carrier protein] + Palmitoyl-ACP (n-C16:0ACP) → 3-Oxooctadecanoyl-[acyl-carrier protein] + acyl carrier protein + Carbon dioxide  (cytosol)
   Genes: (SAG0368_RS0102755 or SAG0368_RS0110290) and SAG0368_RS0110315

118. 3-oxoacyl-[acyl-carrier-protein] reductase (n-C18:0) (3OAR180), EC 1.1.1.100
   3-Oxooctadecanoyl-[acyl-carrier protein] + proton + Nicotinamide adenine dinucleotide phosphate - reduced ⇌ (R)-3-Hydroxyoctadecanoyl-[acyl-carrier protein] + Nicotinamide adenine dinucleotide phosphate  (cytosol)
   Genes: SAG0368_RS0102790 or SAG0368_RS0110295

119. 3-hydroxyacyl-[acyl-carrier-protein] dehydratase (n-C18:0) (3HAD180), EC 4.2.1.59
   (R)-3-Hydroxyoctadecanoyl-[acyl-carrier protein] → Water + trans-octadec-2-enoyl-[acyl-carrier protein]  (cytosol)

120. enoyl-[acyl-carrier-protein] reductase (NADH) (n-C18:0) (EAR180x), EC 1.3.1.9
   proton + Nicotinamide adenine dinucleotide - reduced + trans-octadec-2-enoyl-[acyl-carrier protein] → Nicotinamide adenine dinucleotide + Octadecanoyl-ACP (n-C18:0ACP)  (cytosol)